One subsystem of E_coli_IAI1 (behzadk/ParaGEM), a genome-scale metabolic model of an organism or community that the file does not name: 9 reactions and 14 genes.
The model file names no subsystems; reactions are grouped by the subsystem or pathway that their identifiers have in BiGG, VMH, KEGG or MetaCyc, so a group may be only a fragment of its pathway.

- L-Alanine ⇌ D-Alanine in the cytosol. Alanine racemase (EC 5.1.1.1), encoded by CAQ98069_1 or CAR01032_1.
- D-Alanine + FAD + H2O → FADH2 + Ammonium + Pyruvate in the cytosol. D-Amino acid dehydrogenase (EC 1.4.99.1), encoded by CAQ98068_1.
- 2-Oxoglutarate + L-Alanine ⇌ L-Glutamate + Pyruvate in the cytosol. L-alanine transaminase (EC 2.6.1.2), encoded by CAQ99206_1 or CAQ99287_1 or CAR01299_1.
- 2-Oxoglutarate + L-Aspartate ⇌ L-Glutamate + Oxaloacetate in the cytosol. Aspartate transaminase (EC 2.6.1.1), encoded by CAQ97455_1 or CAQ97833_1 or CAR01299_1.
- L-Asparagine + H2O → L-Aspartate + Ammonium in the periplasm. L-asparaginase (EC 3.5.1.38), encoded by CAQ99905_1.
- L-Asparagine + H2O → L-Aspartate + Ammonium in the cytosol. L-asparaginase (EC 3.5.1.38), encoded by CAQ97732_1 or CAQ98686_1 or CAQ99905_1.
- L-Aspartate + ATP + L-Glutamine + H2O → AMP + L-Asparagine + L-Glutamate + H+ + Diphosphate in the cytosol. Asparagine synthase (glutamine-hydrolysing) (EC 6.3.5.4), encoded by CAQ97520_1.
- L-Aspartate + ATP + Ammonium → AMP + L-Asparagine + H+ + Diphosphate in the cytosol. Asparagine synthetase (EC 6.3.1.1), encoded by CAR00722_1.
- L-Aspartate → Fumarate + Ammonium in the cytosol. L-aspartase (EC 4.3.1.1), encoded by CAR01115_1.

Subsystem: Alanine and Aspartate Metabolism